AGORA2 Salmonella enterica subsp enterica serovar Saintpaul str SARA23: Unassigned
Organism: Salmonella enterica subsp enterica serovar Saintpaul str SARA23
6 reactions and 21 genes.

1. Oxaloacetate Decarboxylase (OAADC), EC 1.1.1.38, 1.1.1.40, 4.1.1.-, 4.1.1.3
   H+ + Oxaloacetate → CO2 + Pyruvate  (cytosol)
   Genes: (SESPA_RS09235 or SESPA_RS24135 or SESPA_RS12610) or (SESPA_RS24130 or SESPA_RS09230 or SESPA_RS12615 or WP_000150422.1) or (SESPA_RS09225 or SESPA_RS24125 or SESPA_RS12620)
   KEGG R00219; MetaNetX MNXR102097

2. Propanoate:CoA ligase (AMP-forming) irreversible (r0318i)
   ATP + H+ + Propionate → Propinol adenylate + Diphosphate  (cytosol)
   Genes: SESPA_RS07415 or WP_000083882.1

3. Propinol Adenylate:Coa Ligase (AMP-Forming) Ec:6.2.1.17 Ec:6.2.1.1 (r0220)
   Propinol adenylate + CoA ⇌ AMP + H+ + Propanoyl-CoA  (cytosol)
   Genes: WP_000083882.1 or SESPA_RS07415
   MetaNetX MNXR5630

4. ATP:(R)-Glycerate 3-Phosphotransferase Ec:2.7.1.31 (r0339)
   ATP + D-glycerate → 3-Phospho-D-glycerate + ADP + H+  (cytosol)
   Genes: (SESPA_RS22260 or SESPA_RS11445 or WP_000706479.1 or WP_000706334.1 or SESPA_RS20545 or WP_001520562.1) or (SESPA_RS15605 or SESPA_RS20290)
   MetaNetX MNXR2756

5. Isocitrate:NADP+ Oxidoreductase (Decarboxylating) Ec:1.1.1.42 (r0422)
   Isocitrate + NADP+ ⇌ oxalatosuccinate(3-) + H+ + NADPH  (cytosol)
   Genes: SESPA_RS14435
   KEGG R01899; MetaNetX MNXR105340

6. Oxalosuccinate:NADP+ Oxidoreductase (Decarboxylating) Ec:1.1.1.42 (r0082)
   oxalatosuccinate(3-) + H+ → 2-Oxoglutarate + CO2  (cytosol)
   Genes: SESPA_RS14435
   KEGG R00268; MetaNetX MNXR105305

Genes: SESPA_RS09235, SESPA_RS24135, SESPA_RS12610, SESPA_RS24130, SESPA_RS09230, SESPA_RS12615, WP_000150422.1, SESPA_RS09225, SESPA_RS24125, SESPA_RS12620, SESPA_RS14435, WP_000083882.1, SESPA_RS07415, SESPA_RS22260, SESPA_RS11445, WP_000706479.1, WP_000706334.1, SESPA_RS20545, WP_001520562.1, SESPA_RS15605, SESPA_RS20290